One subsystem of blankName (bsc-life/mteapy), a genome-scale metabolic model of Homo sapiens: 4179 reactions and 583 genes (part 18 of 19).

reaction | equation | compartment | EC | gene rule | PMID
MAR08475 | deoxycytidine [cytosol] ⇌ deoxycytidine [mitochondria] | several | - | SLC29A1 or SLC29A2 | 12838422, 12006583, 14747464, 16595656, 17187757, 17279066, 7479738
MAR08476 | deoxycytidine [cytosol] ⇌ deoxycytidine [nucleus] | several | - | SLC29A1 or SLC29A2 | 12838422, 12006583, 14747464, 16595656, 17187757, 17279066, 7479738
MAR05041 | deoxyguanosine [extracellular] + Na+ [extracellular] → deoxyguanosine [cytosol] + Na+ [cytosol] | several | - | SLC28A2 | 12856181, 10772724
MAR06366 | deoxyguanosine [cytosol] ⇌ deoxyguanosine [extracellular] | several | - | SLC29A1 or SLC29A2 | 12838422, 12006583, 14747464, 16595656, 17187757, 17279066, 7479738
MAR06359 | deoxyguanosine [extracellular] + 2 Na+ [extracellular] → deoxyguanosine [cytosol] + 2 Na+ [cytosol] | several | - | SLC28A3 | 12856181
MAR04997 | deoxyguanosine [cytosol] → deoxyguanosine [mitochondria] | several | - | SLC29A1 or SLC29A2 | 12006583, 16595656, 17187757, 3566277
MAR05444 | ATP [cytosol] + H2O [cytosol] + S-glutathionyl-2-4-dinitrobenzene [cytosol] → ADP [cytosol] + H+ [cytosol] + Pi [cytosol] + S-glutathionyl-2-4-dinitrobenzene [extracellular] | several | - | ABCC5 | -
MAR05445 | ATP [cytosol] + H2O [cytosol] + S-glutathionyl-ethacrynic acid [cytosol] → ADP [cytosol] + H+ [cytosol] + Pi [cytosol] + S-glutathionyl-ethacrynic acid [extracellular] | several | - | ABCC5 | -
MAR05987 | Fe2+ [extracellular] + H+ [extracellular] → Fe2+ [cytosol] + H+ [cytosol] | several | - | SLC11A1 or SLC11A2 or SLC40A1 | 14530970
MAR09197 | Fe2+ [cytosol] → Fe2+ [extracellular] | several | - | SLC40A1 | -
MAR05420 | Fe2+ [cytosol] → Fe2+ [mitochondria] | several | - | SLC25A37 or SLC25A28 | -
Transport of Iron (Fe2+), Mitochondrial | Fe2+ [cytosol] + H+ [inner mitochondria] → Fe2+ [mitochondria] + H+ [mitochondria] | several | - | - | 10383398, 12755454
MAR05989 | H+ [extracellular] + zinc [extracellular] → H+ [cytosol] + zinc [cytosol] | several | - | SLC7A6 or SLC39A14 or SLC11A2 or SLC39A8 or SLC39A5 or SLC39A6 or SLC39A3 or SLC39A1 or SLC39A4 or SLC39A2 or SLC39A10 | 14530970
MAR06370 | zinc [cytosol] → zinc [extracellular] | several | - | SLC30A1 | 12748859
MAR09199 | zinc [cytosol] → zinc [Golgi apparatus] | several | - | SLC30A6 or SLC30A7 | -
MAR09200 | zinc [cytosol] ⇌ zinc [endoplasmic reticulum] | several | - | SLC39A7 | -
MAR06059 | H+ [extracellular] + thiamin [extracellular] → H+ [cytosol] + thiamin [cytosol] | several | - | SLC19A2 or SLC19A3 | 14770311
Thiamine Transport in via Proton Symport, Mitochondrial | thiamin [cytosol] + H+ [inner mitochondria] → H+ [mitochondria] + thiamin [mitochondria] | several | 2.3.1.21 | - | 12014993
Transport of Thiamine | ATP [cytosol] + H2O [cytosol] + thiamin [cytosol] → ADP [cytosol] + H+ [cytosol] + Pi [cytosol] + thiamin [extracellular] | several | - | - | 10964259, 8254515
Thiamine Transprot (Passive - Red Blood Cell) | thiamin [extracellular] ⇌ thiamin [cytosol] | several | - | - | 21749716
Thiamine Transport in via Proton Antiport | H+ [cytosol] + thiamin [extracellular] ⇌ H+ [extracellular] + thiamin [cytosol] | several | - | SLC19A2 or SLC19A3 | -
MAR06241 | noradrenaline [cytosol] ⇌ noradrenaline [extracellular] | several | - | SLC22A2 or SLC22A3 or SLC29A4 or SLC22A1 | 12883891
MAR06242 | 2 Na+ [extracellular] + noradrenaline [extracellular] → 2 Na+ [cytosol] + noradrenaline [cytosol] | several | - | SLC6A2 or SLC6A3 | -
MAR07637 | 2 ATP [cytosol] + 2 H2O [cytosol] + 3 noradrenaline [cytosol] → 2 ADP [cytosol] + 2 H+ [cytosol] + 3 noradrenaline [extracellular] + 2 Pi [cytosol] | several | - | SLC18A1 or SLC18A2 | -
MAR09615 | Na+ [extracellular] + noradrenaline [extracellular] → Na+ [cytosol] + noradrenaline [cytosol] | several | - | SLC6A2 or SLC6A3 | -
Secretion of Noradrenaline  via Secretory Vesicle (ATP Driven) | ATP [cytosol] + H2O [cytosol] + noradrenaline [cytosol] → ADP [cytosol] + H+ [cytosol] + noradrenaline [extracellular] + Pi [cytosol] | several | 2.7.7.18 | SLC18A1 or SLC18A2 | 12827358, 15383652
MAR06243 | serotonin [cytosol] ⇌ serotonin [extracellular] | several | - | SLC22A2 or SLC22A3 or SLC29A4 or SLC22A1 | 12883891
MAR06244 | 2 K+ [cytosol] + 2 Na+ [extracellular] + serotonin [extracellular] → 2 K+ [extracellular] + 2 Na+ [cytosol] + serotonin [cytosol] | several | - | SLC6A4 | -
Serotonin Transport by Ent4 | H+ [extracellular] + serotonin [extracellular] ⇌ H+ [cytosol] + serotonin [cytosol] | several | - | SLC29A4 | -
MAR09612 | Na+ [extracellular] + serotonin [extracellular] → Na+ [cytosol] + serotonin [cytosol] | several | - | - | -
MAR06251 | LTD4 [cytosol] ⇌ LTD4 [extracellular] | several | - | - | 12883891, 12856180, 11023036, 1554704, 18021224, 4553030, 793184, 8725559, 8781017, 12739169
MAR06253 | thromboxane B2 [cytosol] ⇌ thromboxane B2 [extracellular] | several | - | SLC22A10 | 12883891, 12856180, 11023036, 1554704, 18021224, 4553030, 793184, 8725559, 8781017, 12739169
MAR06254 | leukotriene A4 [cytosol] ⇌ leukotriene A4 [extracellular] | several | - | SLC22A10 | 12883891, 12856180, 11023036, 1554704, 18021224, 4553030, 793184, 8725559, 8781017, 12739169
MAR06255 | leukotriene B4 [cytosol] ⇌ leukotriene B4 [extracellular] | several | - | SLC22A10 | 12883891, 12856180, 11023036, 1554704, 18021224, 4553030, 793184, 8725559, 8781017, 12739169
MAR06256 | leukotriene F4 [cytosol] ⇌ leukotriene F4 [extracellular] | several | - | SLC22A10 | 12883891, 12856180, 11023036, 1554704, 18021224, 4553030, 793184, 8725559, 8781017, 12739169
MAR06257 | reverse triiodthyronine [cytosol] ⇌ reverse triiodthyronine [extracellular] | several | - | SLCO4A1 or SLCO1B1 or SLCO1C1 | 12883891, 12856180, 11023036, 1554704, 18021224, 4553030, 793184, 8725559, 8781017, 12739169
MAR06259 | prostaglandin A1 [cytosol] ⇌ prostaglandin A1 [extracellular] | several | - | SLC22A10 | 12883891, 12856180, 11023036, 1554704, 18021224, 4553030, 793184, 8725559, 8781017, 12739169
MAR06261 | prostaglandin B1 [cytosol] ⇌ prostaglandin B1 [extracellular] | several | - | SLC22A10 | 12883891, 12856180, 11023036, 1554704, 18021224, 4553030, 793184, 8725559, 8781017, 12739169
MAR06262 | prostaglandin B2 [cytosol] ⇌ prostaglandin B2 [extracellular] | several | - | SLC22A10 | 12883891, 12856180, 11023036, 1554704, 18021224, 4553030, 793184, 8725559, 8781017, 12739169
MAR06263 | prostaglandin C1 [cytosol] ⇌ prostaglandin C1 [extracellular] | several | - | SLC22A10 | 12883891, 12856180, 11023036, 1554704, 18021224, 4553030, 793184, 8725559, 8781017, 12739169
MAR06264 | prostaglandin C2 [cytosol] ⇌ prostaglandin C2 [extracellular] | several | - | SLC22A10 | 12883891, 12856180, 11023036, 1554704, 18021224, 4553030, 793184, 8725559, 8781017, 12739169
MAR06265 | prostaglandin D1 [cytosol] ⇌ prostaglandin D1 [extracellular] | several | - | SLC22A10 | 12883891, 12856180, 11023036, 1554704, 18021224, 4553030, 793184, 8725559, 8781017, 12739169
MAR06354 | deoxyinosine [extracellular] + Na+ [extracellular] → deoxyinosine [cytosol] + Na+ [cytosol] | several | - | SLC28A2 or SLC28A3 | 12856181, 10772724
MAR06369 | deoxyinosine [cytosol] → deoxyinosine [extracellular] | several | - | SLC29A1 or SLC29A2 | 12838422, 12006583, 14747464, 16595656, 17187757, 17279066, 7479738
MAR06365 | deoxyinosine [extracellular] + 2 Na+ [extracellular] → deoxyinosine [cytosol] + 2 Na+ [cytosol] | several | - | SLC28A3 | 12856181
MAR06392 | ATP [cytosol] + H2O [cytosol] + sulfotaurolithocholate [cytosol] → ADP [cytosol] + H+ [cytosol] + Pi [cytosol] + sulfotaurolithocholate [extracellular] | several | - | ABCC1 | 17404808
MAR09621 | Na+ [extracellular] + sulfotaurolithocholate [extracellular] → Na+ [cytosol] + sulfotaurolithocholate [cytosol] | several | - | SLC10A6 | -
MAR06991 | nitrite [cytosol] ⇌ nitrite [extracellular] | several | - | - | -
Nitrite Dioxide Transport, Assumed Diffusion | H+ [extracellular] + nitrite [extracellular] ⇌ H+ [cytosol] + nitrite [cytosol] | several | - | - | -
MAR07633 | 2 ATP [cytosol] + 2 H2O [cytosol] + 3 histamine [cytosol] → 2 ADP [cytosol] + 2 H+ [cytosol] + 3 histamine [extracellular] + 2 Pi [cytosol] | several | - | SLC18A1 or SLC18A2 | -
MAR07639 | D-aspartate [extracellular] + H+ [extracellular] + K+ [cytosol] + 3 Na+ [extracellular] → D-aspartate [cytosol] + H+ [cytosol] + K+ [extracellular] + 3 Na+ [cytosol] | several | - | SLC1A3 or SLC1A6 or SLC1A1 or SLC1A2 or SLC1A7 | -
MAR07640 | D-aspartate [cytosol] ⇌ D-aspartate [peroxisome] | several | - | - | -
D-Aspartate Transport, Extracellular | D-aspartate [cytosol] ⇌ D-aspartate [extracellular] | several | - | - | -
MAR07666 | biotin [extracellular] + H+ [extracellular] → biotin [cytosol] + H+ [cytosol] | several | - | SLC16A1 | -
MAR07665 | biotin [cytosol] ⇌ biotin [nucleus] | several | - | - | -
Biotin Reversible Transport via Proton Symport, Mitochondria | biotin [cytosol] + H+ [cytosol] ⇌ H+ [mitochondria] + biotin [mitochondria] | several | 3.5.1.12 | SLC16A1 | 12949353, 15121743, 16011464
Release of Biotin Across the Basolatral Membrane | biotin [cytosol] → biotin [extracellular] | several | - | - | 1953660, 21749321
MAR07667 | ATP [cytosol] + biotin [extracellular] + H2O [cytosol] + 2 Na+ [extracellular] → ADP [cytosol] + biotin [cytosol] + H+ [cytosol] + 2 Na+ [cytosol] + Pi [cytosol] | several | - | SLC5A6 | -
MAR09609 | biotin [extracellular] + 2 Na+ [extracellular] → biotin [cytosol] + 2 Na+ [cytosol] | several | - | SLC5A6 | -
Biotin Transport via Sodium Symport | ATP [cytosol] + biotin [extracellular] + H2O [cytosol] + Na+ [extracellular] → ADP [cytosol] + biotin [cytosol] + H+ [cytosol] + Na+ [cytosol] + Pi [cytosol] | several | - | SLC5A6 | 10329687, 10334869, 12646417, 15561972, 9516450
Biotin Uptake (Antiport) | biotin [extracellular] + H+ [cytosol] → biotin [cytosol] + H+ [extracellular] | several | - | SLC19A3 | 14770311, 15623830
MAR08015 | vitamin D3 [cytosol] → vitamin D3 [extracellular] | several | - | - | -
MAR08364 | acetone [extracellular] + H+ [extracellular] → acetone [cytosol] + H+ [cytosol] | several | - | SLC16A7 or SLC16A3 or SLC16A1 | -
MAR08365 | acetone [cytosol] + H+ [inner mitochondria] → acetone [mitochondria] + H+ [mitochondria] | several | - | SLC16A1 | -
Free Diffusion | acetone [mitochondria] → acetone [extracellular] | several | - | - | 4358819
MAR08922 | 2 ATP [cytosol] + 2 H2O [cytosol] + 3 L-metanephrine [cytosol] → 2 ADP [cytosol] + 2 H+ [cytosol] + 3 L-metanephrine [extracellular] + 2 Pi [cytosol] | several | - | - | -
Transport of Metanephrine | L-metanephrine [extracellular] ⇌ L-metanephrine [cytosol] | several | - | - | 24870542
Metanephrine Secretion via Secretory Vesicle (ATP Driven) | ATP [cytosol] + H2O [cytosol] + L-metanephrine [cytosol] → ADP [cytosol] + H+ [cytosol] + L-metanephrine [extracellular] + Pi [cytosol] | several | 1.1.1.37 | - | -
MAR08923 | ATP [cytosol] + H2O [cytosol] + phylloquinone [extracellular] → ADP [cytosol] + H+ [cytosol] + phylloquinone [cytosol] + Pi [cytosol] | several | - | - | -
Transport of Vitamin K into Lymph | phylloquinone [cytosol] → phylloquinone [extracellular] | several | - | - | 18841274
MAR08929 | D-proline [extracellular] + H+ [extracellular] → D-proline [cytosol] + H+ [cytosol] | several | - | SLC36A1 | -
MAR08928 | D-proline [cytosol] + H+ [cytosol] ⇌ D-proline [lysosome] + H+ [lysosome] | several | - | SLC36A1 | -
D-Proline Transport, Extracellular | D-proline [cytosol] ⇌ D-proline [extracellular] | several | - | - | -
MAR09178 | etiocholanolone [cytosol] ⇌ etiocholanolone [extracellular] | several | - | - | -
MAR09180 | D-ornithine [cytosol] ⇌ D-ornithine [extracellular] | several | - | - | -
Transport of Ornithine, Extracellular Space | D-ornithine [cytosol] + H+ [extracellular] ⇌ D-ornithine [extracellular] + H+ [cytosol] | several | - | - | 12807890
MAR09195 | creatinine [cytosol] ⇌ creatinine [extracellular] | several | - | SLC22A2 | -
MAR09619 | creatinine [extracellular] + H+ [extracellular] → creatinine [cytosol] + H+ [cytosol] | several | - | SLC47A1 or SLC47A2 | -
MAR02116 | vitamin D3 [cytosol] + H+ [inner mitochondria] → H+ [mitochondria] + vitamin D3 [mitochondria] | several | - | FOSL1 | -
Vitamin D3 Transport from Mitochondria | vitamin D3 [mitochondria] → vitamin D3 [cytosol] | several | - | - | -
Vitamin D3 Transport in Mitochondria | vitamin D3 [cytosol] → vitamin D3 [mitochondria] | several | - | - | -
MAR02127 | calcitriol [cytosol] ⇌ calcitriol [mitochondria] | several | - | - | -
calcitriol,adrenodoxin:oxygen oxidoreductase (24-hydroxylating) | calcitriol + H+ + NADPH + O2 → calcitetrol + H2O + NADP+ | mitochondria | 1.14.13.126 | CYP24A1 | -
MAR04743 | 5-aminolevulinate [cytosol] ⇌ 5-aminolevulinate [mitochondria] | several | - | - | -
MAR06332 | ATP [mitochondria] + dADP [cytosol] → ATP [cytosol] + dADP [mitochondria] | several | - | SLC25A19 | 14598172
MAR07804 | dADP [mitochondria] + dCDP [cytosol] ⇌ dADP [cytosol] + dCDP [mitochondria] | several | - | SLC25A19 | -
MAR06335 | ADP [mitochondria] + dADP [cytosol] → ADP [cytosol] + dADP [mitochondria] | several | - | SLC25A19 | 14598172
MAR07806 | dADP [mitochondria] + dGDP [cytosol] ⇌ dADP [cytosol] + dGDP [mitochondria] | several | - | SLC25A19 | -
MAR07812 | dADP [cytosol] + dUDP [mitochondria] ⇌ dADP [mitochondria] + dUDP [cytosol] | several | - | SLC25A19 | -
MAR07820 | dADP [cytosol] + dTDP [mitochondria] ⇌ dADP [mitochondria] + dTDP [cytosol] | several | - | SLC25A19 | -
MAR07831 | dADP [mitochondria] + dUTP [cytosol] → dADP [cytosol] + dUTP [mitochondria] | several | - | SLC25A19 | -
MAR07838 | dADP [mitochondria] + dTTP [cytosol] → dADP [cytosol] + dTTP [mitochondria] | several | - | SLC25A19 | -
MAR07844 | dADP [mitochondria] + dCTP [cytosol] → dADP [cytosol] + dCTP [mitochondria] | several | - | SLC25A19 | -
MAR07847 | dADP [mitochondria] + dGTP [cytosol] → dADP [cytosol] + dGTP [mitochondria] | several | - | SLC25A19 | -
MAR07854 | dADP [mitochondria] + dATP [cytosol] → dADP [cytosol] + dATP [mitochondria] | several | - | SLC25A19 | -
MAR07808 | dTDP [cytosol] + dUDP [mitochondria] ⇌ dTDP [mitochondria] + dUDP [cytosol] | several | - | SLC25A19 | -
MAR07818 | dGDP [cytosol] + dTDP [mitochondria] ⇌ dGDP [mitochondria] + dTDP [cytosol] | several | - | SLC25A19 | -
MAR07810 | dGDP [cytosol] + dUDP [mitochondria] ⇌ dGDP [mitochondria] + dUDP [cytosol] | several | - | SLC25A19 | -
MAR07824 | dCDP [mitochondria] + dGDP [cytosol] ⇌ dCDP [cytosol] + dGDP [mitochondria] | several | - | SLC25A19 | -
MAR07814 | dCDP [cytosol] + dUDP [mitochondria] ⇌ dCDP [mitochondria] + dUDP [cytosol] | several | - | SLC25A19 | -
MAR07822 | dCDP [cytosol] + dTDP [mitochondria] ⇌ dCDP [mitochondria] + dTDP [cytosol] | several | - | SLC25A19 | -
MAR07830 | dATP [cytosol] + dCDP [mitochondria] → dATP [mitochondria] + dCDP [cytosol] | several | - | SLC25A19 | -
MAR07825 | ADP [mitochondria] + dCDP [cytosol] → ADP [cytosol] + dCDP [mitochondria] | several | - | SLC25A19 | -
MAR07832 | dCDP [mitochondria] + dUTP [cytosol] → dCDP [cytosol] + dUTP [mitochondria] | several | - | SLC25A19 | -
MAR07826 | ATP [mitochondria] + dCDP [cytosol] → ATP [cytosol] + dCDP [mitochondria] | several | - | SLC25A19 | -
MAR07840 | dCDP [mitochondria] + dTTP [cytosol] → dCDP [cytosol] + dTTP [mitochondria] | several | - | SLC25A19 | -
MAR07841 | dCDP [mitochondria] + dCTP [cytosol] → dCDP [cytosol] + dCTP [mitochondria] | several | - | SLC25A19 | -
MAR07852 | dCDP [mitochondria] + dGTP [cytosol] → dCDP [cytosol] + dGTP [mitochondria] | several | - | SLC25A19 | -
MAR07815 | ATP [mitochondria] + dTDP [cytosol] → ATP [cytosol] + dTDP [mitochondria] | several | - | SLC25A19 | -
MAR07827 | dTDP [mitochondria] + dUTP [cytosol] → dTDP [cytosol] + dUTP [mitochondria] | several | - | SLC25A19 | -
MAR07816 | ADP [mitochondria] + dTDP [cytosol] → ADP [cytosol] + dTDP [mitochondria] | several | - | SLC25A19 | -
MAR07836 | dTDP [mitochondria] + dTTP [cytosol] → dTDP [cytosol] + dTTP [mitochondria] | several | - | SLC25A19 | -
MAR07856 | dTDP [cytosol] ⇌ dTDP [nucleus] | several | - | - | -
MAR07848 | dATP [cytosol] + dTDP [mitochondria] → dATP [mitochondria] + dTDP [cytosol] | several | - | SLC25A19 | -
MAR07850 | dGTP [cytosol] + dTDP [mitochondria] → dGTP [mitochondria] + dTDP [cytosol] | several | - | SLC25A19 | -
MAR06334 | ATP [mitochondria] + dUDP [cytosol] → ATP [cytosol] + dUDP [mitochondria] | several | - | SLC25A19 | 14598172
MAR07828 | dUDP [mitochondria] + dUTP [cytosol] → dUDP [cytosol] + dUTP [mitochondria] | several | - | SLC25A19 | -
MAR06337 | ADP [mitochondria] + dUDP [cytosol] → ADP [cytosol] + dUDP [mitochondria] | several | - | SLC25A19 | 14598172
MAR07835 | dTTP [cytosol] + dUDP [mitochondria] → dTTP [mitochondria] + dUDP [cytosol] | several | - | SLC25A19 | -
MAR07858 | dUDP [cytosol] ⇌ dUDP [nucleus] | several | - | - | -
MAR07839 | dATP [cytosol] + dUDP [mitochondria] → dATP [mitochondria] + dUDP [cytosol] | several | - | SLC25A19 | -
MAR07842 | dCTP [cytosol] + dUDP [mitochondria] → dCTP [mitochondria] + dUDP [cytosol] | several | - | SLC25A19 | -
MAR07849 | dGTP [cytosol] + dUDP [mitochondria] → dGTP [mitochondria] + dUDP [cytosol] | several | - | SLC25A19 | -
MAR07829 | dGDP [mitochondria] + dUTP [cytosol] → dGDP [cytosol] + dUTP [mitochondria] | several | - | SLC25A19 | -
MAR06333 | ATP [mitochondria] + dGDP [cytosol] → ATP [cytosol] + dGDP [mitochondria] | several | - | SLC25A19 | 14598172
MAR07837 | dGDP [mitochondria] + dTTP [cytosol] → dGDP [cytosol] + dTTP [mitochondria] | several | - | SLC25A19 | -
MAR06336 | ADP [mitochondria] + dGDP [cytosol] → ADP [cytosol] + dGDP [mitochondria] | several | - | SLC25A19 | 14598172
MAR07843 | dCTP [cytosol] + dGDP [mitochondria] → dCTP [mitochondria] + dGDP [cytosol] | several | - | SLC25A19 | -
MAR07851 | dGDP [mitochondria] + dGTP [cytosol] → dGDP [cytosol] + dGTP [mitochondria] | several | - | SLC25A19 | -
MAR07853 | dATP [cytosol] + dGDP [mitochondria] → dATP [mitochondria] + dGDP [cytosol] | several | - | SLC25A19 | -
MAR01104 | leukotriene B4 [cytosol] ⇌ leukotriene B4 [peroxisome] | several | - | - | -
MAR01286 | leukotriene E4 [cytosol] → leukotriene E4 [peroxisome] | several | - | - | -
MAR09179 | D-ornithine [cytosol] ⇌ D-ornithine [peroxisome] | several | - | - | -
Transport of Ornithine, Peroxisomal | D-ornithine [peroxisome] + H+ [cytosol] ⇌ D-ornithine [cytosol] + H+ [peroxisome] | several | - | - | 12807890
MAR01089 | leukotriene E4 [cytosol] ⇌ leukotriene E4 [nucleus] | several | - | - | -
MAR01094 | leukotriene A4 [cytosol] ⇌ leukotriene A4 [nucleus] | several | - | - | -
MAR05424 | N-acetylneuraminate [cytosol] ⇌ N-acetylneuraminate [nucleus] | several | - | - | -
MAR08828 | PI pool [cytosol] ⇌ PI pool [nucleus] | several | - | - | -
MAR08894 | GMP [cytosol] ⇌ GMP [nucleus] | several | - | - | -
MAR07196 | H+ [cytosol] + N-acetylneuraminate [cytosol] ⇌ H+ [lysosome] + N-acetylneuraminate [lysosome] | several | - | SLC17A5 | -
MAR07727 | GMP [cytosol] ⇌ GMP [lysosome] | several | - | - | -
MAR06577 | PI pool [cytosol] ⇌ PI pool [Golgi apparatus] | several | - | - | -
MAR07331 | GMP [cytosol] ⇌ GMP [Golgi apparatus] | several | - | - | -
MAR07733 | GDP-L-fucose [cytosol] + GMP [Golgi apparatus] ⇌ GDP-L-fucose [Golgi apparatus] + GMP [cytosol] | several | - | SLC35C1 | -
Transport of Thromboxane B2 | thromboxane B2 [cytosol] ⇌ thromboxane B2 [endoplasmic reticulum] | several | - | - | -
MAR01672 | 7alpha-hydroxycholest-4-en-3-one [cytosol] ⇌ 7alpha-hydroxycholest-4-en-3-one [endoplasmic reticulum] | several | - | - | 12543708
Active Transport | 7alpha-hydroxycholest-4-en-3-one [endoplasmic reticulum] + ATP [endoplasmic reticulum] + H2O [endoplasmic reticulum] → 7alpha-hydroxycholest-4-en-3-one [cytosol] + ADP [endoplasmic reticulum] + H+ [endoplasmic reticulum] + Pi [endoplasmic reticulum] | several | - | - | 12543708
Transport of 7Alpha-Hydroxycholest-4-En-3-One, Active Transport | 7alpha-hydroxycholest-4-en-3-one [cytosol] + ATP [cytosol] + H2O [cytosol] → ADP [cytosol] + H+ [cytosol] + Pi [cytosol] + 7alpha-hydroxycholest-4-en-3-one [extracellular] | several | - | ABCB11 or ABCC3 or ABCC11 | 19498215
Transport of 7Alpha-Hydroxycholest-4-En-3-One, Sodium Symport | 7alpha-hydroxycholest-4-en-3-one [cytosol] + Na+ [cytosol] ⇌ Na+ [extracellular] + 7alpha-hydroxycholest-4-en-3-one [extracellular] | several | - | SLC10A1 | 19498215
MAR05203 | apoB100 [cytosol] → apoB100 [endoplasmic reticulum] | several | - | - | 12006608
MAR05207 | apoC1 [cytosol] → apoC1 [endoplasmic reticulum] | several | - | - | 12006608
MAR05209 | apoC2 [cytosol] → apoC2 [endoplasmic reticulum] | several | - | - | 12006608
MAR05210 | apoC3 [cytosol] → apoC3 [endoplasmic reticulum] | several | - | - | 12006608
MAR05211 | apoE [cytosol] → apoE [endoplasmic reticulum] | several | - | - | 12006608
MAR08553 | LTD4 [cytosol] ⇌ LTD4 [endoplasmic reticulum] | several | - | - | -
MAR08914 | leukotriene A4 [cytosol] ⇌ leukotriene A4 [endoplasmic reticulum] | several | - | - | -
MAR08915 | leukotriene B4 [cytosol] ⇌ leukotriene B4 [endoplasmic reticulum] | several | - | - | -
MAR09177 | etiocholanolone [cytosol] ⇌ etiocholanolone [endoplasmic reticulum] | several | - | - | -
Transport of 3Alpha-Hydroxy-5Beta-Androstan-17-One, Endoplasmatic Reticulum | ATP [cytosol] + etiocholanolone [endoplasmic reticulum] + H2O [cytosol] → ADP [cytosol] + etiocholanolone [cytosol] + H+ [cytosol] + Pi [cytosol] | several | - | - | 15290871
Transport of 3Alpha-Hydroxy-5Beta-Androstan-17-One, Extracellular | ATP [cytosol] + etiocholanolone [cytosol] + H2O [cytosol] → ADP [cytosol] + etiocholanolone [extracellular] + H+ [cytosol] + Pi [cytosol] | several | - | ABCB1 | 15290871
Histamine Secretion via Secretory Vesicle (ATP Driven) | ATP [cytosol] + H2O [cytosol] + histamine [cytosol] → ADP [cytosol] + H+ [cytosol] + histamine [extracellular] + Pi [cytosol] | several | 2.7.1.1 | SLC18A1 or SLC18A2 | 12827358, 15383652
Transport of Pristanoyl Coenzyme A, Peroxisomal | Pristanoyl Coenzyme A [peroxisome] ⇌ Pristanoyl Coenzyme A [cytosol] | several | - | - | -
Transport of Pristanoylcoa from Cytosol to Peroxisomes. | ATP [cytosol] + H2O [cytosol] + Pristanoyl Coenzyme A [cytosol] → ADP [cytosol] + H+ [cytosol] + Pi [cytosol] + Pristanoyl Coenzyme A [peroxisome] | several | - | ABCD3 | 11356164
Phosphatidylserine Scramblase | PS-LD pool [cytosol] ⇌ PS-LD pool [Golgi apparatus] | several | - | - | 10856717
Phosphatidylserine Flippase | ATP [cytosol] + H2O [cytosol] + PS-LD pool [extracellular] → ADP [cytosol] + H+ [cytosol] + Pi [cytosol] + PS-LD pool [cytosol] | several | - | ATP8A1 or ATP10A | 10198212, 10856717, 11353404
Phosphatidylserine Flippase | ATP [cytosol] + H2O [cytosol] + PS-LD pool [cytosol] → ADP [cytosol] + H+ [cytosol] + Pi [cytosol] + PS-LD pool [mitochondria] | several | - | ATP8A1 or ATP10A | 10198212, 10856717, 11353404
Transport of Phosphatidylserine | PS-LD pool [extracellular] ⇌ PS-LD pool [cytosol] | several | 2.7.8.8 | - | -
Phosphatidylserine Transport by ABCa1 | ATP [cytosol] + H2O [cytosol] + PS-LD pool [cytosol] → ADP [cytosol] + H+ [cytosol] + Pi [cytosol] + PS-LD pool [extracellular] | several | - | ABCA1 | -
Release of B12 by SIMPle Diffusion | cobamide-coenzyme [cytosol] → cobamide-coenzyme [extracellular] | several | - | - | -
Transport of Adenosylcobalamin into the Intestine | cobamide-coenzyme [extracellular] → cobamide-coenzyme [cytosol] | several | - | CUBN and CBLIF and AMN | 19832808
Transport of Glycylproline by the Apical Pept1 Amino Acid Transporters | H+ [extracellular] + Glycylproline [extracellular] → H+ [cytosol] + Glycylproline [cytosol] | several | - | SLC15A1 | 7858848, 14965252, 14977407, 10330047
Transport of Glycylproline | Glycylproline [cytosol] ⇌ Glycylproline [extracellular] | several | - | - | 24870542
Transport of Leucylleucine by the Apical Pept1 Amino Acid Transporters | H+ [extracellular] + Leucylleucine [extracellular] → H+ [cytosol] + Leucylleucine [cytosol] | several | - | SLC15A1 | 7858848, 14965252, 14977407, 10330047
Transport of Leucylleucine, Reversible | Leucylleucine [cytosol] ⇌ Leucylleucine [extracellular] | several | - | - | 24870542
Transport of Prolylglycine by the Apical Pept1 Amino Acid Transporters | H+ [extracellular] + L-Prolinylglycine [extracellular] → H+ [cytosol] + L-Prolinylglycine [cytosol] | several | - | SLC15A1 | 7858848, 14965252, 14977407, 10330047
Transport of Prolylglycine | L-Prolinylglycine [cytosol] ⇌ L-Prolinylglycine [extracellular] | several | - | - | 24870542
Tanslocation of 1-Alpha, 25-Dihydroxyvitamin D3 to Nucleus | calcitriol [cytosol] → calcitriol [nucleus] | several | - | - | 16374421
Vitamin Transport by ABCa4 | ATP [cytosol] + H2O [cytosol] + retinal [extracellular] → ADP [cytosol] + H+ [cytosol] + Pi [cytosol] + retinal [cytosol] | several | - | ABCA4 | -
Transport of Retinal | retinal [cytosol] ⇌ retinal [extracellular] | several | - | - | 24870542
Transport of 6Z,9Z-Octadecadienoylcarnitine | (6Z,9Z)-octadecadienoylcarnitine [cytosol] + Na+ [cytosol] → Na+ [extracellular] + (6Z,9Z)-octadecadienoylcarnitine [extracellular] | several | - | SLC22A5 | -
Transport of 6Z,9Z-Octadecadienoylcarnitine | (6Z,9Z)-octadecadienoylcarnitine [extracellular] ⇌ (6Z,9Z)-octadecadienoylcarnitine [cytosol] | several | - | - | -
Transport of L-Oleoylcarnitine | Na+ [cytosol] + octadecenoylcarnitine(5) [cytosol] → Na+ [extracellular] + octadecenoylcarnitine(5) [extracellular] | several | - | SLC22A5 | -
Transport of L-Oleoylcarnitine | octadecenoylcarnitine(5) [extracellular] ⇌ octadecenoylcarnitine(5) [cytosol] | several | - | - | -
Transport of O-Octadecanoyl-R-Carnitine | Na+ [cytosol] + stearoylcarnitine [cytosol] → Na+ [extracellular] + stearoylcarnitine [extracellular] | several | - | SLC22A5 | -
Transport of O-Octadecanoyl-R-Carnitine | stearoylcarnitine [extracellular] ⇌ stearoylcarnitine [cytosol] | several | - | - | -
Transport of Palmitoleoyl-Carnitine | Na+ [cytosol] + palmitoleoyl-carnitine [cytosol] → Na+ [extracellular] + palmitoleoyl-carnitine [extracellular] | several | - | SLC22A5 | -
Transport of Palmitoleoyl-Carnitine | palmitoleoyl-carnitine [extracellular] ⇌ palmitoleoyl-carnitine [cytosol] | several | - | - | -
Transport of Tetradecanoyl Carnitine, Sodium Symport | Na+ [cytosol] + tetradecenoylcarnitine(5) [cytosol] ⇌ Na+ [extracellular] + tetradecenoylcarnitine(5) [extracellular] | several | 3.1.1.4 | - | -
Transport of Tetradecanoyl Carnitine | tetradecenoylcarnitine(5) [extracellular] ⇌ tetradecenoylcarnitine(5) [cytosol] | several | - | - | 19720082
Transport of 12-Hydroperoxyeicosa-5, 8, 10, 14-Tetraenoate, by FATP | 12(S)-HPETE [cytosol] + ATP [cytosol] + H2O [cytosol] → 12(S)-HPETE [extracellular] + ADP [cytosol] + H+ [cytosol] + Pi [cytosol] | several | 3.1.1.4 | - | 9831619, 5555776, 23104810
Transport of 12-Hydroperoxyeicosa-5, 8, 10, 14-Tetraenoate, by Diffusion | 12(S)-HPETE [extracellular] → 12(S)-HPETE [cytosol] | several | - | - | 17494091, 17164132, 8593700
Transport of 15(S)-HPETE, Active Transport | 15(S)-HPETE [cytosol] + ATP [cytosol] + H2O [cytosol] → ADP [cytosol] + H+ [cytosol] + Pi [cytosol] + 15(S)-HPETE [extracellular] | several | 3.1.1.4 | - | 23104810
Transport of 15(S)-HPETE, Diffusion | 15(S)-HPETE [extracellular] → 15(S)-HPETE [cytosol] | several | - | - | 17494091, 17164132, 8593700
Transport of 5-Amino-4-Oxopentanoate, Proton Symport | 5-aminolevulinate [cytosol] + 2 H+ [cytosol] ⇌ 2 H+ [extracellular] + 5-aminolevulinate [extracellular] | several | 3.1.1.4 | SLC15A1 | 19789362
5-Aminolevulinate Transport in via Proton Symport | H+ [extracellular] + 5-aminolevulinate [extracellular] → 5-aminolevulinate [cytosol] + H+ [cytosol] | several | - | SLC15A1 or SLC36A1 | 19789362
Transport of 11, 12-EET, FATP | 11,12-EET [cytosol] + ATP [cytosol] + H2O [cytosol] → ADP [cytosol] + H+ [cytosol] + Pi [cytosol] + 11,12-EET [extracellular] | several | - | - | 23104810
Transport of 11, 12-EET, Diffusion | 11,12-EET [extracellular] → 11,12-EET [cytosol] | several | - | - | 17494091, 17164132, 8593700
Transport of 14, 15-EET, Active Transport | 14,15-EET [cytosol] + ATP [cytosol] + H2O [cytosol] → ADP [cytosol] + H+ [cytosol] + Pi [cytosol] + 14,15-EET [extracellular] | several | - | - | 9831619, 5555776, 23104810
Transport of 14, 15-EET, Diffusion | 14,15-EET [extracellular] → 14,15-EET [cytosol] | several | - | - | 17494091, 17164132, 8593700
Transport of 12S-HHT, FATP | 12(S)-HHT [cytosol] + ATP [cytosol] + H2O [cytosol] → ADP [cytosol] + H+ [cytosol] + Pi [cytosol] + 12(S)-HHT [extracellular] | several | - | - | 24653705, 9831619, 5555776, 23104810
Transport of 12S-HHT by Diffusion | 12(S)-HHT [extracellular] → 12(S)-HHT [cytosol] | several | - | - | 17494091, 17164132, 8593700
Transport of 15-Hydroxy- (8Z, 11Z, 13E)-Eicosatrienoate, Active Transport | 15(S)-HETrE [cytosol] + ATP [cytosol] + H2O [cytosol] → ADP [cytosol] + H+ [cytosol] + Pi [cytosol] + 15(S)-HETrE [extracellular] | several | - | - | 24653705, 9831619, 5555776, 23104810
Transport of 15-Hydroxy- (8Z, 11Z, 13E)-Eicosatrienoate, Active | ATP [cytosol] + H2O [cytosol] + 15(S)-HETrE [extracellular] → 15(S)-HETrE [cytosol] + ADP [cytosol] + H+ [cytosol] + Pi [cytosol] | several | - | SLC27A5 or SLC27A6 or SLC27A1 or SLC27A2 or SLC27A3 or SLC27A4 | 16868315, 17901542, 16357361, 17495600
Transport of 15(S)-HEPE, Active Transport | 15(S)-HEPE [cytosol] + ATP [cytosol] + H2O [cytosol] → ADP [cytosol] + H+ [cytosol] + Pi [cytosol] + 15(S)-HEPE [extracellular] | several | - | - | 24653705, 9831619, 5555776, 23104810
Transport of 15(S)-HEPE, Diffusion | 15(S)-HEPE [extracellular] → 15(S)-HEPE [cytosol] | several | - | - | 17494091, 17164132, 8593700
Transport of 14, 15-DIHETE, Active Transport | 14,15-DiHETE [cytosol] + ATP [cytosol] + H2O [cytosol] → ADP [cytosol] + H+ [cytosol] + Pi [cytosol] + 14,15-DiHETE [extracellular] | several | - | - | 24653705, 9831619, 5555776, 23104810
Transport of 14, 15-DIHETE, Diffusion | 14,15-DiHETE [extracellular] → 14,15-DiHETE [cytosol] | several | - | - | 17494091, 17164132, 8593700
Transport of Thromboxane B2 | ATP [cytosol] + H2O [cytosol] + thromboxane B2 [cytosol] → ADP [cytosol] + H+ [cytosol] + Pi [cytosol] + thromboxane B2 [extracellular] | several | - | - | 15070098
Secretion of P-Cresol Sulfate | P-Cresol Sulfate [cytosol] → P-Cresol Sulfate [extracellular] | several | - | - | 21343587
Uptake of P-Cresol Sulfate | P-Cresol Sulfate [extracellular] → P-Cresol Sulfate [cytosol] | several | - | - | 21343587
3-Hydroxycinnamic Acid Uptake | 3-Hydroxycinnamic Acid [extracellular] → 3-Hydroxycinnamic Acid [cytosol] | several | - | - | 12904817
3-Hydroxycinanmic Acid Secretion | 3-Hydroxycinnamic Acid [cytosol] → 3-Hydroxycinnamic Acid [extracellular] | several | - | - | 12904817
3-Hydroxyphenylpropionic Acid Uptake | 3-Hydroxyphenylpropionic Acid (3-Hppa) [extracellular] → 3-Hydroxyphenylpropionic Acid (3-Hppa) [cytosol] | several | - | - | 12904817, 12663291
3-Hydroxyphenylpropionic Acid Secretion | 3-Hydroxyphenylpropionic Acid (3-Hppa) [cytosol] → 3-Hydroxyphenylpropionic Acid (3-Hppa) [extracellular] | several | - | - | 12904817, 12663291
Transport of L-Normetanephrine | normetanephrine [extracellular] ⇌ normetanephrine [cytosol] | several | - | - | 24870542
L-Normetanephrine Seceretion via Secretory Vesicle (ATP Driven) | 2 ATP [cytosol] + 2 H2O [cytosol] + 3 normetanephrine [cytosol] → 2 ADP [cytosol] + 2 H+ [cytosol] + 2 Pi [cytosol] + 3 normetanephrine [extracellular] | several | - | - | 21749716
N-Acetylneuraminate Proton Symport | H+ [extracellular] + N-acetylneuraminate [extracellular] → H+ [cytosol] + N-acetylneuraminate [cytosol] | several | 3.1.4.12 | - | 21749716
N-Acetylneuraminate Export | N-acetylneuraminate [cytosol] → N-acetylneuraminate [extracellular] | several | - | - | 25901891
Transport of 1-Phosphatidyl-1D-Myo-Inositol | PI pool [cytosol] → PI pool [extracellular] | several | - | - | 8145081
Transport of 1-Phosphatidyl-1D-Myo-Inositol, Vescicular | PI pool [extracellular] → PI pool [cytosol] | several | 3.6.3.44, 3.6.3.1 | - | 10856719
Transport of 1-Palmitoylglycerophosphoinositol | 1-Palmitoylglycerophosphoinositol [cytosol] → 1-Palmitoylglycerophosphoinositol [extracellular] | several | - | - | 8145081
Transport of 1-Palmitoylglycerophosphoinositol, Vescicular | 1-Palmitoylglycerophosphoinositol [extracellular] → 1-Palmitoylglycerophosphoinositol [cytosol] | several | - | - | 10856719
Transport of 1-Arachidonoylglycerophosphoinositol | 1-Arachidonoylglycerophosphoinositol [cytosol] → 1-Arachidonoylglycerophosphoinositol [extracellular] | several | - | - | 8145081
Transport of 1-Arachidonoylglycerophosphoinositol, Vescicular | 1-Arachidonoylglycerophosphoinositol [extracellular] → 1-Arachidonoylglycerophosphoinositol [cytosol] | several | - | - | 10856719
Transport of 1-Stearoylglycerophosphoinositol | 1-Stearoylglycerophosphoinositol [cytosol] → 1-Stearoylglycerophosphoinositol [extracellular] | several | - | - | 8145081
Transport of 1-Stearoylglycerophosphoinositol, Vescicular | 1-Stearoylglycerophosphoinositol [extracellular] → 1-Stearoylglycerophosphoinositol [cytosol] | several | - | - | 10856719
Transport of 1-Docosahexenoylglycerophosphocholine (Delta 4, 7, 10, 13, 16, 19), Sn1-Lpc (22:6) | ATP [cytosol] + H2O [cytosol] + 1-Docosahexenoylglycerophosphocholine (Delta 4, 7, 10, 13, 16, 19), Sn1-Lpc (22:6) [cytosol] → ADP [cytosol] + H+ [cytosol] + Pi [cytosol] + 1-Docosahexenoylglycerophosphocholine (Delta 4, 7, 10, 13, 16, 19), Sn1-Lpc (22:6) [extracellular] | several | 3.6.3.44, 3.6.3.1 | ABCB4 or ATP8B1 or ATP8B2 or ABCA1 or ATP10A | 9070263, 11355874, 25947375
Transport of 1-Docosahexenoylglycerophosphocholine (Delta 4, 7, 10, 13, 16, 19), Sn1-Lpc (22:6), Vescicular | 1-Docosahexenoylglycerophosphocholine (Delta 4, 7, 10, 13, 16, 19), Sn1-Lpc (22:6) [extracellular] → 1-Docosahexenoylglycerophosphocholine (Delta 4, 7, 10, 13, 16, 19), Sn1-Lpc (22:6) [cytosol] | several | 3.6.3.44, 3.6.3.1 | - | 10856719
Transport of 2-Linoleoylglycerophosphocholine | ATP [cytosol] + H2O [cytosol] + 2-Linoleoylglycerophosphocholine [cytosol] → ADP [cytosol] + H+ [cytosol] + Pi [cytosol] + 2-Linoleoylglycerophosphocholine [extracellular] | several | 3.6.3.44, 3.6.3.1 | ABCB4 or ATP8B1 or ATP8B2 or ABCA1 or ATP10A | 9070263, 11355874, 25947375
Transport of 2-Linoleoylglycerophosphocholine, Vescicular | 2-Linoleoylglycerophosphocholine [extracellular] → 2-Linoleoylglycerophosphocholine [cytosol] | several | - | - | 10856719
Transport of 2-Oleoylglycerophosphocholine | ATP [cytosol] + H2O [cytosol] + 2-Oleoylglycerophosphocholine [cytosol] → ADP [cytosol] + H+ [cytosol] + Pi [cytosol] + 2-Oleoylglycerophosphocholine [extracellular] | several | 3.6.3.44, 3.6.3.1 | ABCB4 or ATP8B1 or ATP8B2 or ABCA1 or ATP10A | 9070263, 11355874, 25947375
Transport of 2-Oleoylglycerophosphocholine, Vescicular | 2-Oleoylglycerophosphocholine [extracellular] → 2-Oleoylglycerophosphocholine [cytosol] | several | - | - | 10856719
Transport of 2-Stearoylglycerophosphocholine | ATP [cytosol] + H2O [cytosol] + 2-Stearoylglycerophosphocholine [cytosol] → ADP [cytosol] + H+ [cytosol] + Pi [cytosol] + 2-Stearoylglycerophosphocholine [extracellular] | several | 3.6.3.44, 3.6.3.1 | ABCB4 or ATP8B1 or ATP8B2 or ABCA1 or ATP10A | 9070263, 11355874, 25947375
Transport of 2-Stearoylglycerophosphocholine, Vescicular | 2-Stearoylglycerophosphocholine [extracellular] → 2-Stearoylglycerophosphocholine [cytosol] | several | - | - | 10856719
Transport of 1-Arachidonoyl-Glycero-3-Phosphocholine | ATP [cytosol] + H2O [cytosol] + 1-Arachidonoyl-Glycero-3-Phosphocholine [cytosol] → ADP [cytosol] + H+ [cytosol] + Pi [cytosol] + 1-Arachidonoyl-Glycero-3-Phosphocholine [extracellular] | several | 3.6.3.44, 3.6.3.1 | ABCB4 or ATP8B1 or ATP8B2 or ABCA1 or ATP10A | 9070263, 11355874, 25947375
Transport of 1-Arachidonoyl-Glycero-3-Phosphocholine, Vescicular | 1-Arachidonoyl-Glycero-3-Phosphocholine [extracellular] → 1-Arachidonoyl-Glycero-3-Phosphocholine [cytosol] | several | - | - | 10856719
Transport of 1-Docosahexaenoylglycerophosphocholine | ATP [cytosol] + H2O [cytosol] + 1-Docosahexaenoylglycerophosphocholine [cytosol] → ADP [cytosol] + H+ [cytosol] + Pi [cytosol] + 1-Docosahexaenoylglycerophosphocholine [extracellular] | several | 3.6.3.44, 3.6.3.1 | ABCB4 or ATP8B1 or ATP8B2 or ABCA1 or ATP10A | 9070263, 11355874, 25947375
Transport of 1-Docosahexaenoylglycerophosphocholine, Vescicular | 1-Docosahexaenoylglycerophosphocholine [extracellular] → 1-Docosahexaenoylglycerophosphocholine [cytosol] | several | - | - | 10856719
Transport of 1-Eicosadienoylglycerophosphocholine (Delta 11, 14) | ATP [cytosol] + H2O [cytosol] + 1-Eicosadienoylglycerophosphocholine (Delta 11,14) [cytosol] → ADP [cytosol] + H+ [cytosol] + Pi [cytosol] + 1-Eicosadienoylglycerophosphocholine (Delta 11,14) [extracellular] | several | 3.6.3.44, 3.6.3.1 | ABCB4 or ATP8B1 or ATP8B2 or ABCA1 or ATP10A | 9070263, 11355874, 25947375
Transport of 1-Eicosadienoylglycerophosphocholine (Delta 11, 14), Vescicular | 1-Eicosadienoylglycerophosphocholine (Delta 11,14) [extracellular] → 1-Eicosadienoylglycerophosphocholine (Delta 11,14) [cytosol] | several | - | - | 10856719
Transport of 1-Eicosatrienoylglycerophosphocholine (Delta 11, 14, 17) | ATP [cytosol] + H2O [cytosol] + 1-Eicosatrienoylglycerophosphocholine (Delta 11, 14, 17) [cytosol] → ADP [cytosol] + H+ [cytosol] + Pi [cytosol] + 1-Eicosatrienoylglycerophosphocholine (Delta 11, 14, 17) [extracellular] | several | 3.6.3.44, 3.6.3.1 | ABCB4 or ATP8B1 or ATP8B2 or ABCA1 or ATP10A | 9070263, 11355874, 25947375

Subsystem: Transport reactions